One subsystem of 1840518.6 (emmamglass/bacterialvaginosis_interactions), a genome-scale metabolic model of Gardnerella sp. 30-4: 3 reactions and 2 genes.
The model file names no subsystems; reactions are grouped by the subsystem or pathway that their identifiers have in BiGG, VMH, KEGG or MetaCyc, so a group may be only a fragment of its pathway.
Identifiers like gva:HMPREF0424_0214 are KEGG genes, often of other species, which seem to stand in for this genome's matching genes.

reaction | equation | compartment | EC | gene rule | PMID
PYRIDOXINE-4-DEHYDROGENASE-RXN | Pyridoxol + NADP <=> Pyridoxal + NADPH + H+ | cytosol | 1.1.1.65 | gva:HMPREF0424_0214 | -
ATP:pyridoxal 5'-phosphotransferase | ATP + Pyridoxal <=> ADP + Pyridoxal phosphate + H+ | cytosol | 2.7.1.35 | - | -
O-Phospho-4-hydroxy-L-threonine phospho-lyase (adding water) | 4-(Phosphonooxy)-threonine + H2O => 4-Hydroxy-L-threonine + Phosphate | cytosol | 4.2.3.1 | gva:HMPREF0424_1019 | -

Subsystem: Vitamin B6 metabolism